Reactions with no subsystem in an organism or community that the file does not name (part 7 of 15)
Subsystem of gmx (ericamanga/SoybeanSeedModel), a genome-scale metabolic model of an organism or community that the file does not name. It holds 2669 reactions and 6126 genes.

- NAD + H2O + 3-aminopropanal -> 2 H+ + NADH + beta;-alanine in the cytosol. RXN_12332_c, encoded by GLYMA.06G186300 or GLYMA.05G033500.
- oxygen + H2O + N1-acetylspermine -> hydrogen peroxide + spermidine + 3-acetamidopropanal in the cytosol. RXN-12090, encoded by GLYMA.14G209400 or GLYMA.14G216900 or GLYMA.08G303800 or GLYMA.14G032300 or GLYMA.13G153100 or GLYMA.02G240000 or GLYMA.02G282000 or GLYMA.18G116300 or GLYMA.09G185800 or GLYMA.06G250100 or GLYMA.07G090100 or GLYMA.17G255500 or GLYMA.18G045100 or GLYMA.02G159100 or GLYMA.15G276500 or GLYMA.10G090700 or GLYMA.09G227500 or GLYMA.02G018800 or GLYMA.09G063000 or GLYMA.15G169600 or GLYMA.17G055000 or GLYMA.13G104100.
- spermidine + S-adenosyl 3-(methylthio)propylamine -> H+ + S-methyl-5'-thioadenosine + thermospermine in the cytosol. RXN-11190, encoded by GLYMA.18G140000 or GLYMA.10G248800 or GLYMA.15G174000 or GLYMA.20G145000.
- spermidine + 3 4-coumaryl-CoA -> 3 H+ + 3 CoA + tricoumaroyl spermidine in the cytosol. RXN-11257, encoded by GLYMA.04G040500 or GLYMA.17G061000 or GLYMA.04G058100 or GLYMA.04G039900 or GLYMA.06G041300 or GLYMA.04G040300 or GLYMA.17G061100 or GLYMA.04G040400 or GLYMA.16G039500.
- spermidine + 3 caffeoyl-CoA -> 3 H+ + 3 CoA + tricaffeoyl spermidine in the cytosol. RXN-11258, encoded by GLYMA.04G040500 or GLYMA.17G061000 or GLYMA.04G058100 or GLYMA.04G039900 or GLYMA.06G041300 or GLYMA.04G040300 or GLYMA.17G061100 or GLYMA.04G040400 or GLYMA.16G039500.
- oxygen + H2O + spermidine -> hydrogen peroxide + 3-aminopropanal + putrescine in the cytosol. RXN-12089, encoded by GLYMA.14G209400 or GLYMA.14G216900 or GLYMA.08G303800 or GLYMA.14G032300 or GLYMA.13G153100 or GLYMA.02G240000 or GLYMA.02G282000 or GLYMA.18G116300 or GLYMA.09G185800 or GLYMA.06G250100 or GLYMA.07G090100 or GLYMA.17G255500 or GLYMA.18G045100 or GLYMA.02G159100 or GLYMA.15G276500 or GLYMA.10G090700 or GLYMA.09G227500 or GLYMA.02G018800 or GLYMA.09G063000 or GLYMA.15G169600 or GLYMA.17G055000 or GLYMA.13G104100.
- NAD + spermidine -> H+ + NADH + dehydrospermidine in the cytosol. RXN-13414, encoded by GLYMA.07G127600.
- spermidine + acetyl-CoA -> H+ + CoA + N1-acetylspermidine in the cytosol. SPERMACTRAN-RXN, encoded by GLYMA.19G241600 or GLYMA.10G245300 or GLYMA.20G149300.
- spermidine + S-adenosyl 3-(methylthio)propylamine -> H+ + spermine + S-methyl-5'-thioadenosine in the cytosol. SPERMINE-SYNTHASE-RXN, encoded by GLYMA.04G237300 or GLYMA.20G145000 or GLYMA.10G248800 or GLYMA.15G174000 or GLYMA.06G126700 or GLYMA.18G140000.
- oxygen + H2O + spermine -> hydrogen peroxide + propane-1,3-diamine + 1-(3-aminopropyl)-4-aminobutanal in the cytosol. RXN-6421, no gene assigned.
- 1-(3-aminopropyl)-4-aminobutanal -> H2O + 1-(3-aminopropyl)-pyrrolinium in the cytosol. RXN-6424, no gene assigned.
- 1-(3-aminopropyl)-pyrrolinium -> H+ + 1,5-diazabicyclononane in the cytosol. RXN-6425, no gene assigned.
- oxygen + H2O + spermine -> hydrogen peroxide + spermidine + 3-aminopropanal in the cytosol. RXN_9015_c, encoded by GLYMA.14G209400 or GLYMA.14G216900 or GLYMA.02G240000 or GLYMA.09G227500 or GLYMA.13G153100 or GLYMA.09G185800 or GLYMA.06G250100 or GLYMA.10G090700 or GLYMA.17G255500 or GLYMA.07G090100 or GLYMA.02G018800 or GLYMA.18G045100 or GLYMA.02G159100 or GLYMA.15G276500 or GLYMA.09G063000 or GLYMA.17G055000 or GLYMA.08G303800 or GLYMA.02G282000 or GLYMA.15G169600 or GLYMA.14G032300 or GLYMA.13G104100 or GLYMA.18G116300.
- acetyl-CoA + L-Serine -> CoA + O-acetyl-L-serine in the cytosol. SERINE-O-ACETTRAN-RXN, encoded by GLYMA.02G299100 or GLYMA.02G042000 or GLYMA.16G027700 or GLYMA.16G118800 or GLYMA.17G208800 or GLYMA.11G084100 or GLYMA.18G188200 or GLYMA.07G058800 or GLYMA.01G160000 or GLYMA.18G080000 or GLYMA.14G014700 or GLYMA.08G327400.
- O-acetyl-L-serine + hydrogen selenide -> H+ + Acetate + L-selenocysteine in the cytosol. RXN-12726, no gene assigned.
- L-selenocysteine + O-phospho-L-homoserine -> phosphate + L-selenocystathionine in the cytosol. RXN-12728, encoded by GLYMA.05G113800 or GLYMA.09G235400 or GLYMA.18G261600.
- H2O + L-selenocystathionine -> pyruvate + ammonium + seleno-L-homocysteine in the cytosol. RXN-12729, no gene assigned.
- N5-methyl--tetrahydropteroyl tri-L-glutamate + seleno-L-homocysteine -> tetrahydropteroyl tri-L-glutamate + seleno-L-methionine in the cytosol. RXN-12730, no gene assigned.
- L-selenocystathionine -> H+ + seleno-L-homocysteine + 2-aminoprop-2-enoate in the cytosol. RXN-15137, no gene assigned.
- (S)-3-hydroxybutanoyl-CoA -> H2O + crotonyl-CoA in the cytosol. (S)-3-hydroxybutanoyl-CoA dehydrogenase, encoded by GLYMA.17G034100 or GLYMA.07G239200 or GLYMA.01G088700.
- oxygen + 2-oxoglutarate + codeine -> CO2 + succinate + formaldehyde + morphine in the cytosol. RXN-8152, encoded by GLYMA.07G209000 or GLYMA.05G137600 or GLYMA.01G061200 or GLYMA.12G235200 or GLYMA.05G096200 or GLYMA.13G264000 or GLYMA.05G094600 or GLYMA.13G366900 or GLYMA.17G025000 or GLYMA.19G073100 or GLYMA.15G240600 or GLYMA.05G137800 or GLYMA.18G184800 or GLYMA.12G235100 or GLYMA.18G184900 or GLYMA.08G149800 or GLYMA.01G056100 or GLYMA.17G108400 or GLYMA.06G008400 or GLYMA.04G008600 or GLYMA.07G176600 or GLYMA.02G124700 or GLYMA.13G222100 or GLYMA.20G011000 or GLYMA.15G090100.
- oxygen + 2-oxoglutarate + gibberellin A12 -> CO2 + succinate + gibberellin A110 in the cytosol. RXN-947, encoded by GLYMA.05G081600 or GLYMA.12G029800 or GLYMA.20G141200 or GLYMA.17G145200 or GLYMA.18G061300 or GLYMA.13G288000 or GLYMA.12G213700 or GLYMA.11G104800 or GLYMA.17G178300 or GLYMA.11G003200 or GLYMA.11G035500 or GLYMA.18G215200 or GLYMA.06G193100 or GLYMA.05G063300 or GLYMA.13G287600 or GLYMA.12G214000 or GLYMA.11G172500.
- oxygen + 2-oxoglutarate + 2,4-dichlorophenoxyacetate -> CO2 + succinate + Glyoxalate + 2,4-dichlorophenol in the cytosol. 2,4-dichlorophenoxyacetate alpha;-ketoglutarate dioxygenase, encoded by GLYMA.02G101400.
- oxygen + 2-oxoglutarate + 4-chloro-2-methylphenoxyacetate -> CO2 + succinate + Glyoxalate + 2-methyl-4-chlorophenol in the cytosol. RXN-9864, encoded by GLYMA.02G101400.
- oxygen + 2-oxoglutarate + gibberellin A53 -> CO2 + succinate + gibberellin A97 in the cytosol. RXN-991, encoded by GLYMA.05G081600 or GLYMA.12G029800 or GLYMA.15G093900 or GLYMA.20G141200 or GLYMA.17G145200 or GLYMA.18G061300 or GLYMA.13G288000 or GLYMA.12G213700 or GLYMA.11G104800 or GLYMA.17G178300 or GLYMA.11G003200 or GLYMA.11G035500 or GLYMA.18G215200 or GLYMA.06G193100 or GLYMA.05G063300 or GLYMA.13G287600 or GLYMA.12G214000 or GLYMA.11G172500.
- oxygen + 2-oxoglutarate + N1-methyladenine -> CO2 + succinate + formaldehyde + adenine in the cytosol. RXN0-984, encoded by GLYMA.19G263000 or GLYMA.20G056000 or GLYMA.01G129600.
- oxygen + 2-oxoglutarate + N3-methylcytosine -> H+ + CO2 + succinate + formaldehyde + cytosine in the cytosol. RXN0-985, encoded by GLYMA.19G263000 or GLYMA.20G056000 or GLYMA.01G129600.
- H+ + H2O + cytosine -> uracil + ammonium in the cytosol. CYTDEAM-RXN, no gene assigned.
- H+ + NADPH + uracil -> NADP+ + 5,6-dihydrouracil in the cytosol. 1.3.1.2-RXN, encoded by GLYMA.09G172700 or GLYMA.07G105400.
- H2O + 5,6-dihydrouracil -> H+ + 3-ureidopropionate in the cytosol. DIHYDROPYRIMIDINASE-RXN, encoded by GLYMA.08G177500 or GLYMA.15G055500 or GLYMA.02G278600 or GLYMA.14G036000.
- 2 H+ + H2O + 3-ureidopropionate -> CO2 + beta;-alanine + ammonium in the cytosol. BETA-UREIDOPROPIONASE-RXN, encoded by GLYMA.07G182100.
- uracil + 5-phospho-alpha;-D-ribose 1-diphosphate -> diphosphate + UMP in the cytosol. URACIL-PRIBOSYLTRANS-RXN, encoded by GLYMA.17G214000 or GLYMA.19G051200 or GLYMA.02G302900 or GLYMA.18G073400 or GLYMA.16G058200 or GLYMA.08G333400 or GLYMA.14G011000 or GLYMA.19G089100 or GLYMA.17G129000 or GLYMA.12G160200 or GLYMA.07G168300 or GLYMA.05G047200 or GLYMA.12G141800 or GLYMA.03G069600 or GLYMA.01G099700.
- H2O + UMP -> phosphate + uridine in the cytosol. RXN-14025, no gene assigned.
- H2O + uridine -> uracil + D-ribofuranose in the cytosol. URIDINE-NUCLEOSIDASE-RXN, encoded by GLYMA.03G193800 or GLYMA.19G193700 or GLYMA.04G126900.
- ATP + uridine -> H+ + ADP + UMP in the cytosol. URIDINEKIN-RXN, encoded by GLYMA.17G214000 or GLYMA.19G051200 or GLYMA.02G302900 or GLYMA.18G073400 or GLYMA.16G058200 or GLYMA.08G333400 or GLYMA.14G011000 or GLYMA.19G089100 or GLYMA.17G129000 or GLYMA.01G070300 or GLYMA.20G017000 or GLYMA.17G083300 or GLYMA.02G127400 or GLYMA.07G218600 or GLYMA.05G016700 or GLYMA.12G160200 or GLYMA.19G161200 or GLYMA.07G168300 or GLYMA.05G047200 or GLYMA.12G141800 or GLYMA.03G158800.
- ATP + UMP -> UDP + ADP in the cytosol. RXN_12002_c, encoded by GLYMA.09G232300 or GLYMA.12G004200 or GLYMA.05G095600 or GLYMA.15G239100 or GLYMA.05G189900 or GLYMA.10G201400 or GLYMA.08G147500 or GLYMA.10G065100 or GLYMA.20G189000 or GLYMA.03G102700 or GLYMA.07G121000 or GLYMA.13G149900.
- GTP + uridine -> H+ + GDP + UMP in the cytosol. GTP:uridine 5'-phosphotransferase, encoded by GLYMA.17G214000 or GLYMA.19G051200 or GLYMA.02G302900 or GLYMA.18G073400 or GLYMA.16G058200 or GLYMA.08G333400 or GLYMA.14G011000 or GLYMA.19G089100 or GLYMA.17G129000 or GLYMA.12G160200 or GLYMA.07G168300 or GLYMA.05G047200 or GLYMA.12G141800.
- phosphate + uridine -> uracil + alpha;-D-ribose-1-phosphate in the cytosol. URPHOS-RXN, no gene assigned.
- oxygen + 2-oxoglutarate + 1-ethyladenine -> CO2 + succinate + Acetaldehyde + adenine in the cytosol. RXN0-986, encoded by GLYMA.19G263000 or GLYMA.20G056000 or GLYMA.01G129600.
- oxygen + 2-oxoglutarate + gibberellin A19 -> H+ + CO2 + succinate + gibberellin A17 in the cytosol. RXN1F-101, no gene assigned.
- oxygen + 2-oxoglutarate + gibberellin A12 -> CO2 + succinate + gibberellin A15 (open lactone form) in the cytosol. RXN1F-162, encoded by GLYMA.07G209100 or GLYMA.02G136200 or GLYMA.02G136100 or GLYMA.04G070500 or GLYMA.20G153400 or GLYMA.02G135900 or GLYMA.16G200800 or GLYMA.09G149200 or GLYMA.10G241100 or GLYMA.07G081700 or GLYMA.03G019800.
- oxygen + 2-oxoglutarate + gibberellin A15 (open lactone form) -> CO2 + succinate + H2O + gibberellin A24 in the cytosol. RXN1F-163, encoded by GLYMA.07G209100 or GLYMA.02G136200 or GLYMA.02G136100 or GLYMA.04G070500 or GLYMA.20G153400 or GLYMA.02G135900 or GLYMA.16G200800 or GLYMA.09G149200 or GLYMA.10G241100 or GLYMA.07G081700 or GLYMA.03G019800.
- oxygen + 2-oxoglutarate + gibberellin A24 -> H+ + CO2 + succinate + gibberellin A25 in the cytosol. RXN1F-99, encoded by GLYMA.07G209100 or GLYMA.02G136200 or GLYMA.02G136100 or GLYMA.04G070500.
- oxygen + 2-oxoglutarate + gibberellin A9 -> CO2 + succinate + gibberellin A4 in the cytosol. RXN1F-165, no gene assigned.
- H+ + NADPH + oxygen + gibberellin A4 -> NADP+ + H2O + 16alpha;,17-epoxy gibberellin A4 in the cytosol. RXN-11385, encoded by GLYMA.18G218600 or GLYMA.11G201300 or GLYMA.03G106600 or GLYMA.18G218400.
- H+ + NADH + oxygen + gibberellin A4 -> NAD + H2O + 16alpha;,17-epoxy gibberellin A4 in the cytosol. RXN-11385, encoded by GLYMA.18G218600 or GLYMA.11G201300 or GLYMA.03G106600 or GLYMA.18G218400.
- oxygen + 2-oxoglutarate + gibberellin A53 -> CO2 + succinate + gibberellin44 (open lactone form) in the cytosol. RXN1F-167, encoded by GLYMA.20G153400 or GLYMA.02G135900 or GLYMA.16G200800 or GLYMA.09G149200 or GLYMA.10G241100 or GLYMA.07G209100 or GLYMA.02G136200 or GLYMA.02G136100 or GLYMA.04G070500 or GLYMA.07G081700 or GLYMA.03G019800.
- oxygen + 2-oxoglutarate + gibberellin44 (open lactone form) -> CO2 + succinate + H2O + gibberellin A19 in the cytosol. RXN1F-168, encoded by GLYMA.20G153400 or GLYMA.02G135900 or GLYMA.16G200800 or GLYMA.09G149200 or GLYMA.10G241100 or GLYMA.07G209100 or GLYMA.02G136200 or GLYMA.02G136100 or GLYMA.04G070500 or GLYMA.07G081700 or GLYMA.03G019800.
- oxygen + 2-oxoglutarate + gibberellin A20 -> CO2 + succinate + gibberellin A1 in the cytosol. RXN1F-170, encoded by GLYMA.11G089300 or GLYMA.13G048500 or GLYMA.13G048100 or GLYMA.14G128400 or GLYMA.13G048200 or GLYMA.17G205300 or GLYMA.04G071000 or GLYMA.06G072600 or GLYMA.01G155400 or GLYMA.07G033800 or GLYMA.15G012100 or GLYMA.13G361700 or GLYMA.08G208300 or GLYMA.09G259800 or GLYMA.08G201400 or GLYMA.09G259600 or GLYMA.03G009600.
- oxygen + 2-oxoglutarate + (+)-dihydrokaempferol -> H+ + CO2 + succinate + H2O + kaempferol in the cytosol. RXN1F-93, encoded by GLYMA.07G179800 or GLYMA.07G150900 or GLYMA.18G201900.
- H+ + NADPH + oxygen + kaempferol -> NADP+ + H2O + quercetin in the cytosol. kaempferol 3'-monooxygenase, encoded by GLYMA.17G077600 or GLYMA.01G061100.
- UDP-alpha;-D-glucose + kaempferol -> H+ + UDP + kaempferol-3-glucoside in the cytosol. RXN1F-461, no gene assigned.
- UDP-alpha;-D-glucose + kaempferol-3-glucoside -> H+ + UDP + kaempferol 3-O-beta;-D-glucosyl-(1->2)-glucoside in the cytosol. RXN-8289, no gene assigned.
- 2-oxo-3-phenylpropanoate + L-Tyrosine <-> 4-hydroxyphenylpyruvate + L-Phenylalanine in the cytosol. phenylpyruvate aminotransferase, encoded by GLYMA.06G235900 or GLYMA.12G161500 or GLYMA.06G235500.
- H2O + L-Phenylalanine + ATP -> H+ + diphosphate + AMP + D-phenylalanine in the cytosol. 5.1.1.11-RXN, encoded by GLYMA.03G021000.
- H+ + L-Phenylalanine + ATP + PHE-tRNAs_c -> diphosphate + AMP + L-phenylalanyl-tRNAphe in the cytosol. PHENYLALANINE--TRNA-LIGASE-RXN, encoded by GLYMA.18G291800 or GLYMA.17G083700 or GLYMA.05G172900 or GLYMA.05G016400 or GLYMA.11G117800 or GLYMA.12G043200 or GLYMA.14G092200 or GLYMA.02G091300 or GLYMA.17G231300.
- L-phenylalanyl-tRNAphe + Protein-polymerisation-cost_c + Protein-processing-cost_c + Protein-tranlocation-cost_c -> PHE-tRNAs_c in the cytosol. pPHE_biomass, no gene assigned.
- L-Phenylalanine -> ammonium + trans-cinnamate in the cytosol. PHENYLALANINE-AMMONIA-LYASE-RXN, encoded by GLYMA.03G181600 or GLYMA.03G181700 or GLYMA.10G209800 or GLYMA.13G145000 or GLYMA.20G180800 or GLYMA.19G182300 or GLYMA.10G058200 or GLYMA.02G309300.
- UDP-alpha;-D-glucose + trans-cinnamate -> UDP + trans-cinnamoyl-beta;-D-glucoside in the cytosol. CINNAMATE-GLUCOSYLTRANSFERASE-RXN, encoded by GLYMA.07G254900 or GLYMA.02G105100 or GLYMA.02G104900 or GLYMA.02G104700 or GLYMA.02G105300 or GLYMA.11G000500 or GLYMA.02G104800 or GLYMA.02G104300 or GLYMA.02G104500 or GLYMA.07G215500 or GLYMA.17G166500 or GLYMA.02G104400 or GLYMA.10G262700.
- CoA + ATP + trans-cinnamate -> diphosphate + AMP + (E)-cinnamoyl-CoA in the cytosol. RXN-2001, encoded by GLYMA.18G044900 or GLYMA.02G239400 or GLYMA.14G209600 or GLYMA.02G240100 or GLYMA.02G239300 or GLYMA.01G232100 or GLYMA.02G042200 or GLYMA.13G152900 or GLYMA.14G208200 or GLYMA.02G239500 or GLYMA.14G208300 or GLYMA.11G083800 or GLYMA.01G232200 or GLYMA.11G014900.
- S-adenosyl-L-methionine + trans-cinnamate -> S-adenosyl-L-homocysteine + methylcinnamate in the cytosol. RXN-6721, no gene assigned.
- H+ + NADPH + oxygen + trans-cinnamate -> NADP+ + H2O + 2-coumarate in the cytosol. TRANS-CINNAMATE-2-MONOOXYGENASE-RXN, no gene assigned.
- UDP-alpha;-D-glucose + 2-coumarate -> H+ + UDP + trans-beta;-D-glucosyl-2-hydroxycinnamate in the cytosol. 2.4.1.114-RXN, encoded by GLYMA.07G254900 or GLYMA.02G105100 or GLYMA.02G104900 or GLYMA.02G104700 or GLYMA.02G105300 or GLYMA.11G000500 or GLYMA.02G104800.
- trans-beta;-D-glucosyl-2-hydroxycinnamate -> cis-coumarinic acid-beta;-D-glucoside in the cytosol. RXN-8035, no gene assigned.
- H2O + cis-coumarinic acid-beta;-D-glucoside -> beta;-D-glucose + coumarinate in the cytosol. RXN-8036, encoded by GLYMA.12G222800 or GLYMA.07G258600 or GLYMA.07G258700 or GLYMA.12G222900.
- H+ + coumarinate -> H2O + coumarin in the cytosol. RXN-8037, no gene assigned.
- H+ + NADPH + oxygen + trans-cinnamate -> NADP+ + H2O + 4-coumarate in the cytosol. TRANS-CINNAMATE-4-MONOOXYGENASE-RXN, encoded by GLYMA.20G114200 or GLYMA.10G275600 or GLYMA.14G205200 or GLYMA.02G236500.
- UDP-alpha;-D-glucose + 4-coumarate -> H+ + UDP + 4-O-beta;-D-glucosyl-4-hydroxycinnamate in the cytosol. 2.4.1.126-RXN, encoded by GLYMA.07G254900 or GLYMA.02G105100 or GLYMA.02G104900 or GLYMA.02G104700 or GLYMA.02G105300 or GLYMA.11G000500 or GLYMA.02G104800.
- CoA + 4-coumarate + ATP -> 4-coumaryl-CoA + diphosphate + AMP in the cytosol. 4-COUMARATE--COA-LIGASE-RXN, encoded by GLYMA.17G064500 or GLYMA.01G232400 or GLYMA.13G372000 or GLYMA.17G064400 or GLYMA.11G010500 or GLYMA.17G064600 or GLYMA.11G091600 or GLYMA.15G001700 or GLYMA.13G323000 or GLYMA.13G095600 or GLYMA.07G112700 or GLYMA.18G044900 or GLYMA.02G239400 or GLYMA.14G209600 or GLYMA.02G240100 or GLYMA.02G239300 or GLYMA.01G232100 or GLYMA.02G042200 or GLYMA.13G152900 or GLYMA.14G208200 or GLYMA.02G239500 or GLYMA.14G208300 or GLYMA.11G083800 or GLYMA.01G232200 or GLYMA.11G014900 or GLYMA.18G136100.
- 4-coumaryl-CoA + shikimate -> CoA + 4-coumaroylshikimate in the cytosol. 2.3.1.133-RXN, encoded by GLYMA.03G078200 or GLYMA.04G040200 or GLYMA.08G003700 or GLYMA.16G180500 or GLYMA.09G134600 or GLYMA.04G040000 or GLYMA.07G021600 or GLYMA.13G371000 or GLYMA.17G171300 or GLYMA.08G220200 or GLYMA.05G092400 or GLYMA.15G002600 or GLYMA.17G152600 or GLYMA.18G029900 or GLYMA.08G003800 or GLYMA.06G041400 or GLYMA.15G241300 or GLYMA.10G061300 or GLYMA.02G067200 or GLYMA.10G060700 or GLYMA.11G166800 or GLYMA.18G103400 or GLYMA.08G311600 or GLYMA.16G039600 or GLYMA.18G103500 or GLYMA.18G059500 or GLYMA.08G311900 or GLYMA.18G104000 or GLYMA.13G072000 or GLYMA.11G166600 or GLYMA.18G113100 or GLYMA.16G148300 or GLYMA.01G112900 or GLYMA.18G103600 or GLYMA.08G312000 or GLYMA.08G311500 or GLYMA.08G311800 or GLYMA.18G104100 or GLYMA.20G045800 or GLYMA.14G061800 or GLYMA.18G059400 or GLYMA.02G254600.
- H+ + NADPH + oxygen + 4-coumaroylshikimate -> NADP+ + H2O + caffeoylshikimate in the cytosol. RXN-2581, no gene assigned.
- CoA + caffeoylshikimate -> shikimate + caffeoyl-CoA in the cytosol. RXN-2621, encoded by GLYMA.19G244100 or GLYMA.06G118800 or GLYMA.11G227600 or GLYMA.03G246600 or GLYMA.06G097300.
- (S)-malate + caffeoyl-CoA -> CoA + phaselate in the cytosol. RXN-10825, encoded by GLYMA.18G059400 or GLYMA.08G311500 or GLYMA.08G312000 or GLYMA.18G113100 or GLYMA.18G104000 or GLYMA.08G311900 or GLYMA.16G039600 or GLYMA.18G103400 or GLYMA.02G067200 or GLYMA.16G148300 or GLYMA.18G059500 or GLYMA.15G241300 or GLYMA.11G166800 or GLYMA.20G045800 or GLYMA.18G104100 or GLYMA.08G311800 or GLYMA.13G072000 or GLYMA.18G103500 or GLYMA.08G311600 or GLYMA.10G060700 or GLYMA.18G103600 or GLYMA.10G061300 or GLYMA.11G166600.
- caffeoyl-CoA + delphinidin 3,3',5-tri-O-beta;-D-glucoside -> CoA + delphinidin 3-O-glucosyl-5-O-(caffeoylglucoside-3'-O-glucoside) in the cytosol. RXN-8232, encoded by GLYMA.19G039600 or GLYMA.19G069500.
- caffeoyl-CoA + delphinidin 3-O-glucosyl-5-O-(caffeoylglucoside-3'-O-glucoside) -> CoA + gentiodelphin in the cytosol. RXN-8235, encoded by GLYMA.19G039600 or GLYMA.19G069500.
- caffeoyl-CoA + delphinidin 3,5-di-O-beta;-D-glucoside -> CoA + delphinidin 3-O-glucosyl-5-O-caffeoylglucoside in the cytosol. RXN-8233, encoded by GLYMA.19G039600 or GLYMA.19G069500.
- UDP-alpha;-D-glucose + delphinidin 3-O-glucosyl-5-O-caffeoylglucoside -> H+ + UDP + delphinidin 3-O-glucosyl-5-O-(caffeoylglucoside-3'-O-glucoside) in the cytosol. RXN-8234, no gene assigned.
- H+ + NADPH + 4-coumaryl-CoA -> NADP+ + CoA + coumaraldehyde in the cytosol. RXN-1101, no gene assigned.
- H+ + NADPH + coumaraldehyde -> NADP+ + COUMARYL-ALCOHOL_c in the cytosol. RXN-1102, no gene assigned.
- H+ + 4-coumaryl-CoA + cyanidin-3-O-beta;-D-glucoside -> CoA + cyanidin 3-O-p-coumaroylglucoside in the cytosol. cyanidin 3-O-glucoside-p-coumaroyltransferase, encoded by GLYMA.08G249500 or GLYMA.19G039300 or GLYMA.13G302500 or GLYMA.13G302700 or GLYMA.14G034100 or GLYMA.18G271600 or GLYMA.12G199700 or GLYMA.13G302300 or GLYMA.12G199900 or GLYMA.19G039700 or GLYMA.12G199800.
- UDP-alpha;-D-xylose + cyanidin 3-O-p-coumaroylglucoside -> H+ + UDP + cyanidin 3-O-[2"-O-xylosyl) 6"-O-(p-coumaroyl) glucoside in the cytosol. cyanidin 3-O-p-coumaroylglucoside 2-O"-xylosyltransferase, encoded by GLYMA.06G235000.
- UDP-alpha;-D-glucose + cyanidin 3-O-[2"-O-xylosyl) 6"-O-(p-coumaroyl) glucoside -> H+ + UDP + cyanidin 3-O-[2"-O-(xylosyl)-6"-O-(p-coumaroyl) glucoside] 5-O-glucoside in the cytosol. cyanidin 3-O-[2"-O-(xylosyl)-6"-O-(p-coumaroyl) glucoside] 5-O-glucosyltransferase, no gene assigned.
- 4-coumaryl-CoA + cyanidin 3-O-[2"-O-(xylosyl) glucoside -> CoA + cyanidin 3-O-[2"-O-xylosyl) 6"-O-(p-coumaroyl) glucoside in the cytosol. cyanidin 3-O-glucoside-(2"-O-xyloside) 6"-O-acyltransferase, encoded by GLYMA.08G249500 or GLYMA.19G039300 or GLYMA.13G302500 or GLYMA.13G302700 or GLYMA.14G034100 or GLYMA.18G271600 or GLYMA.12G199700 or GLYMA.13G302300 or GLYMA.12G199900 or GLYMA.19G039700 or GLYMA.12G199800.
- 4-coumaryl-CoA + L-quinate -> CoA + trans-5-O-(4-coumaroyl)-D-quinate in the cytosol. RXN-2601, encoded by GLYMA.04G040000 or GLYMA.18G029900 or GLYMA.14G061800 or GLYMA.02G254600 or GLYMA.02G214900.
- H+ + NADPH + oxygen + trans-5-O-(4-coumaroyl)-D-quinate -> NADP+ + H2O + trans-5-O-caffeoyl-D-quinate in the cytosol. 1.14.13.36-RXN, encoded by GLYMA.20G172500.
- CoA + trans-5-O-caffeoyl-D-quinate -> L-quinate + caffeoyl-CoA in the cytosol. RXN-2622, encoded by GLYMA.04G040000 or GLYMA.18G029900 or GLYMA.14G061800 or GLYMA.08G110000 or GLYMA.05G152500 or GLYMA.02G254600.
- (R)-3-(4-hydroxyphenyl)lactate + 4-coumaryl-CoA -> CoA + 4-coumaroyl-4'-hydroxyphenyllactate in the cytosol. RXN-7626, no gene assigned.
- H+ + NADPH + oxygen + 4-coumaroyl-4'-hydroxyphenyllactate -> NADP+ + H2O + caffeoyl-4'-hydroxyphenyllactate in the cytosol. RXN-7628, no gene assigned.
- H+ + NADPH + oxygen + caffeoyl-4'-hydroxyphenyllactate -> NADP+ + H2O + rosmarinate in the cytosol. RXN-7629, no gene assigned.
- H+ + NADPH + oxygen + 4-coumaroyl-4'-hydroxyphenyllactate -> NADP+ + H2O + 4-coumaroyl-3',4'-dihydroxyphenyllactate in the cytosol. RXN-7630, no gene assigned.
- H+ + NADPH + oxygen + 4-coumaroyl-3',4'-dihydroxyphenyllactate -> NADP+ + H2O + rosmarinate in the cytosol. RXN-7631, no gene assigned.
- 4-coumaryl-CoA + cyanidin 3,5-di-O-beta;-D-glucoside -> CoA + shisonin in the cytosol. RXN-8170, encoded by GLYMA.06G041200.
- 4-coumaryl-CoA + cyanidin-3-O-beta;-D-glucoside -> CoA + cyanidin 3-(p-coumaroyl)-glucoside in the cytosol. RXN-8204, encoded by GLYMA.06G041200.
- UDP-alpha;-D-glucose + cyanidin 3-(p-coumaroyl)-glucoside -> H+ + UDP + shisonin in the cytosol. RXN-8205, no gene assigned.
- NAD + CoA + H2O + 4-coumaryl-CoA -> H+ + NADH + acetyl-CoA + 4-hydroxybenzoyl-CoA in the cytosol. RXN3O-1120, no gene assigned.
- H2O + 4-hydroxybenzoyl-CoA -> H+ + CoA + 4-hydroxybenzoate in the cytosol. 3.1.2.23-RXN, no gene assigned.
- UDP-alpha;-D-glucose + 4-hydroxybenzoate -> H+ + UDP + 4-(beta;-D-glucosyloxy)benzoate in the cytosol. 2.4.1.194-RXN, encoded by GLYMA.07G254900 or GLYMA.02G105100 or GLYMA.02G104900 or GLYMA.02G104700 or GLYMA.02G105300 or GLYMA.11G000500 or GLYMA.02G104800.
- 4-hydroxybenzoate + all-trans-nonaprenyl diphosphate -> diphosphate + 3-nonaprenyl-4-hydroxybenzoate in the cytosol. 4-hydroxybenzoate nonaprenyltransferase, encoded by GLYMA.09G272700 or GLYMA.18G216400.
- 4-hydroxybenzoate + all-trans-octaprenyl diphosphate -> diphosphate + 3-octaprenyl-4-hydroxybenzoate in the cytosol. 4OHBENZOATE-OCTAPRENYLTRANSFER-RXN, no gene assigned.
- 4-hydroxybenzoate + all-trans-hexaprenyl diphosphate -> diphosphate + 3-hexaprenyl-4-hydroxybenzoate in the cytosol. RXN-9003, no gene assigned.
- 4-hydroxybenzoate + all-trans-heptaprenyl diphosphate -> diphosphate + 3-heptaprenyl-4-hydroxybenzoate in the cytosol. RXN-9222, no gene assigned.
- 4-hydroxybenzoate + all-trans-decaprenyl diphosphate -> diphosphate + 3-decaprenyl-4-hydroxybenzoate in the cytosol. 4-hydroxybenzoate decaprenyltransferase, no gene assigned.
- H+ + NADPH + oxygen + 4-coumarate -> NADP+ + H2O + trans-caffeate in the cytosol. RXN-1103, no gene assigned.
- CoA + ATP + trans-caffeate -> diphosphate + AMP + caffeoyl-CoA in the cytosol. RXN-1126, no gene assigned.
- trans-caffeate -> cis-caffeate in the cytosol. RXN-8336, no gene assigned.
- H+ + NADPH + 4-hydroxyphenylpyruvate -> NADP+ + (R)-3-(4-hydroxyphenyl)lactate in the cytosol. RXN_7622_NADP_c, encoded by GLYMA.15G016100 or GLYMA.07G019900.
- H2O + pyridoxal 5'-phosphate -> phosphate + pyridoxal in the cytosol. 3.1.3.74-RXN, encoded by GLYMA.02G138700 or GLYMA.15G036600 or GLYMA.10G139400 or GLYMA.04G110000 or GLYMA.10G248900 or GLYMA.03G065900 or GLYMA.07G133500 or GLYMA.01G098700 or GLYMA.20G144800 or GLYMA.07G206300 or GLYMA.03G083200 or GLYMA.U037200 or GLYMA.12G061300 or GLYMA.17G192300 or GLYMA.13G337900 or GLYMA.03G225500 or GLYMA.11G137800 or GLYMA.19G222500 or GLYMA.18G182800.
- NADP+ + pyridoxine <-> H+ + NADPH + pyridoxal in the cytosol. PYRIDOXINE-4-DEHYDROGENASE-RXN, encoded by GLYMA.18G115500 or GLYMA.08G304000 or GLYMA.06G133700.
- ATP + pyridoxal -> H+ + ADP + pyridoxal 5'-phosphate in the cytosol. PYRIDOXKIN-RXN, encoded by GLYMA.11G218700 or GLYMA.18G038600.
- D-glyceraldehyde 3-phosphate + ammonium + D-ribose 5-phosphate -> H+ + 4 H2O + phosphate + pyridoxal 5'-phosphate in the cytosol. pyridoxal 5prime;-phosphate synthase (glutamine hydrolyzing), encoded by GLYMA.01G116100 or GLYMA.01G112800 or GLYMA.13G225000 or GLYMA.15G087200 or GLYMA.03G060100.
- H2O + fructose 1,6-bisphosphate -> phosphate + beta;-D-fructofuranose 6-phosphate in the cytosol. F16BDEPHOS-RXN, encoded by GLYMA.08G067500 or GLYMA.08G182300 or GLYMA.07G182300 or GLYMA.15G050100 or GLYMA.18G193600 or GLYMA.16G168000 or GLYMA.07G142700 or GLYMA.20G166400 or GLYMA.10G225400.
- ATP + beta;-D-fructofuranose 6-phosphate -> H+ + ADP + beta;-D-fructose 2,6-bisphosphate in the cytosol. 6-PHOSPHOFRUCTO-2-KINASE-RXN, encoded by GLYMA.02G228700 or GLYMA.14G195700 or GLYMA.11G172000 or GLYMA.18G060600 or GLYMA.06G028800 or GLYMA.11G169700 or GLYMA.11G172200.
- H2O + beta;-D-fructose 2,6-bisphosphate -> phosphate + beta;-D-fructofuranose 6-phosphate in the cytosol. 3.1.3.46-RXN, encoded by GLYMA.11G172200 or GLYMA.06G028800 or GLYMA.02G228700 or GLYMA.14G195700 or GLYMA.11G172000 or GLYMA.18G060600 or GLYMA.11G169700.
- ATP + beta;-D-fructofuranose 6-phosphate -> H+ + ADP + fructose 1,6-bisphosphate in the cytosol. 6PFRUCTPHOS-RXN, encoded by GLYMA.06G243200 or GLYMA.09G161200 or GLYMA.14G073100 or GLYMA.04G030600 or GLYMA.12G016500 or GLYMA.11G108900 or GLYMA.05G224900 or GLYMA.02G040300 or GLYMA.06G088600 or GLYMA.04G086900 or GLYMA.08G280700 or GLYMA.01G005400 or GLYMA.07G126400 or GLYMA.08G199800 or GLYMA.08G031700 or GLYMA.15G020900 or GLYMA.20G195700 or GLYMA.13G353400 or GLYMA.07G014300 or GLYMA.01G024800 or GLYMA.18G145500 or GLYMA.07G269500 or GLYMA.10G194300.
- alpha;-D-mannose 6-phosphate <-> beta;-D-fructofuranose 6-phosphate in the cytosol. MANNPISOM-RXN, encoded by GLYMA.08G365900 or GLYMA.18G296300 or GLYMA.13G045700 or GLYMA.19G049300.
- D-fructose 6-phosphate <-> beta;-D-fructofuranose 6-phosphate in the cytosol. RXN-14812, no gene assigned.
- UDP-alpha;-D-glucose + beta;-D-fructofuranose 6-phosphate -> H+ + UDP + sucrose 6F-phosphate in the cytosol. SUCROSE-PHOSPHATE-SYNTHASE-RXN, encoded by GLYMA.04G110200 or GLYMA.17G109700 or GLYMA.14G029100 or GLYMA.13G161600 or GLYMA.08G308600 or GLYMA.06G323700 or GLYMA.18G108100.
- H2O + sucrose 6F-phosphate -> phosphate + sucrose in the cytosol. SUCROSE-PHOSPHATASE-RXN, encoded by GLYMA.10G120100 or GLYMA.10G086600 or GLYMA.20G070500.
- alpha;-D-glucose 1-phosphate <-> beta;-D-glucose 6-phosphate in the cytosol. PHOSPHOGLUCMUT-RXN, encoded by GLYMA.10G241000 or GLYMA.20G153600.
- alpha;-D-glucose 6-phosphate -> beta;-D-fructofuranose 6-phosphate in the cytosol. RXN-6182, no gene assigned.
- UDP-alpha;-D-glucose + alpha;-D-glucose 6-phosphate -> H+ + UDP + alpha;,alpha;-trehalose 6-phosphate in the cytosol. TREHALOSE6PSYN-RXN, encoded by GLYMA.06G184200 or GLYMA.08G120800 or GLYMA.15G210100 or GLYMA.01G031900 or GLYMA.06G275600 or GLYMA.17G067800 or GLYMA.07G169000 or GLYMA.05G036100 or GLYMA.02G086200 or GLYMA.18G136200 or GLYMA.05G163600 or GLYMA.08G288600 or GLYMA.10G270800 or GLYMA.12G234200 or GLYMA.13G092500 or GLYMA.13G264600 or GLYMA.20G120300 or GLYMA.02G033500 or GLYMA.07G172000 or GLYMA.12G129800 or GLYMA.04G180900.
- H2O + alpha;,alpha;-trehalose 6-phosphate -> phosphate + alpha;,alpha;-trehalose in the cytosol. TREHALOSEPHOSPHA-RXN, encoded by GLYMA.08G137500 or GLYMA.06G318400 or GLYMA.14G171700 or GLYMA.07G165100 or GLYMA.16G025600 or GLYMA.11G239300 or GLYMA.13G088300 or GLYMA.04G103600 or GLYMA.12G005200 or GLYMA.17G138700 or GLYMA.18G018100 or GLYMA.04G237900 or GLYMA.06G104800 or GLYMA.05G179800 or GLYMA.04G119700 or GLYMA.09G231400 or GLYMA.12G146200 or GLYMA.09G146300 or GLYMA.06G126300 or GLYMA.11G168300 or GLYMA.12G129800 or GLYMA.04G180900 or GLYMA.02G086200 or GLYMA.05G036100 or GLYMA.20G120300 or GLYMA.07G172000 or GLYMA.10G270800 or GLYMA.08G288600 or GLYMA.17G067800 or GLYMA.02G033500 or GLYMA.06G275600 or GLYMA.13G092500 or GLYMA.06G184200 or GLYMA.18G136200 or GLYMA.01G031900 or GLYMA.01G092600 or GLYMA.18G108500.
- H2O + alpha;,alpha;-trehalose -> beta;-D-glucose + alpha;-D-glucose in the cytosol. TREHALA-RXN, encoded by GLYMA.05G219800.
- ATP + beta;-D-fructofuranose -> H+ + ADP + beta;-D-fructofuranose 6-phosphate in the cytosol. fructokinase, encoded by GLYMA.17G182400 or GLYMA.09G144600 or GLYMA.17G257800 or GLYMA.14G218800 or GLYMA.07G124500 or GLYMA.05G110500 or GLYMA.17G156200 or GLYMA.12G021700 or GLYMA.11G015800 or GLYMA.01G226900 or GLYMA.11G095600 or GLYMA.10G034000 or GLYMA.13G120200 or GLYMA.10G240800 or GLYMA.11G127200 or GLYMA.01G109700 or GLYMA.20G153900 or GLYMA.09G266300 or GLYMA.18G224400 or GLYMA.10G176900 or GLYMA.01G062100 or GLYMA.03G074800 or GLYMA.15G029800 or GLYMA.20G213300 or GLYMA.02G120300 or GLYMA.12G051800 or GLYMA.02G245800 or GLYMA.13G344500 or GLYMA.16G200600 or GLYMA.09G148900 or GLYMA.14G215900.
- ATP + beta;-D-fructofuranose -> H+ + ADP + beta;-D-fructofuranose 1-phosphate in the cytosol. KETOHEXOKINASE-RXN, encoded by GLYMA.10G041500.
- H2O + beta;-D-fructofuranose 1-phosphate -> phosphate + beta;-D-fructofuranose in the cytosol. RXN0-5186, encoded by GLYMA.03G230900 or GLYMA.08G134300 or GLYMA.05G177000 or GLYMA.16G093200.
- 2 raffinose -> stachyose + sucrose in the cytosol. RXN-8287, encoded by GLYMA.09G273400 or GLYMA.16G220400 or GLYMA.18G215700 or GLYMA.03G002000.
- 2 verbascose -> stachyose + ajugose in the cytosol. RXN-8285, encoded by GLYMA.09G273400 or GLYMA.16G220400 or GLYMA.18G215700 or GLYMA.03G002000.
- H2O + verbascose -> stachyose + alpha;-D-galactose in the cytosol. Verbascose-Degradation, no gene assigned.
- UDP-alpha;-D-galactose <-> UDP-alpha;-D-galactofuranose in the cytosol. GALPMUT-RXN, no gene assigned.
- UDP-alpha;-D-galactose + soyasapogenol B-3-O-beta;-glucuronide -> H+ + UDP + soyasaponin III in the cytosol. soyasapogenol B glucuronide galactosyltransferase, encoded by GLYMA.18G208300 or GLYMA.09G280500 or GLYMA.15G221300 or GLYMA.11G053400 or GLYMA.20G109300 or GLYMA.18G208600 or GLYMA.18G208500 or GLYMA.10G280300 or GLYMA.09G280400 or GLYMA.01G046300 or GLYMA.10G280400 or GLYMA.01G188800 or GLYMA.18G208400 or G-12775.
- UDP-L-rhamnose + soyasaponin III -> H+ + UDP + soyasaponin I in the cytosol. soyasaponinIII rhamnosyltransferase, encoded by GLYMA.18G148500 or GLYMA.16G033300 or GLYMA.08G181000 or GLYMA.07G067200 or GLYMA.10G104700 or GLYMA.18G148200 or GLYMA.16G033200 or GLYMA.15G051400 or GLYMA.07G067300 or GLYMA.08G277200 or GLYMA.08G278200 or GLYMA.08G277900 or GLYMA.03G103200 or G-12776.
- UDP-alpha;-D-galactose + 1D-chiro-inositol -> H+ + UDP + fagopyritol B1 in the cytosol. RXN-8435, encoded by G-9692.
- UDP-alpha;-D-glucose <-> UDP-alpha;-D-galactose in the cytosol. UDPGLUCEPIM-RXN, encoded by GLYMA.07G237700 or GLYMA.17G035800 or GLYMA.08G023100 or GLYMA.01G225800 or GLYMA.08G011800 or GLYMA.11G017100 or GLYMA.18G145700 or GLYMA.05G204700 or GLYMA.07G271200 or GLYMA.12G162600 or GLYMA.18G211700 or GLYMA.05G217100.
- H+ + GTP + alpha;-D-glucose 1-phosphate -> diphosphate + GDP-alpha;-D-glucose in the cytosol. 2.7.7.34-RXN, no gene assigned.
- GDP-alpha;-D-glucose -> H+ + GDP + (1,4-beta-D-glucosyl)n in the cytosol. CELLULOSE_SYNTHASE_GDP_FORMING_RXN_c, encoded by GLYMA.16G165900 or GLYMA.08G145600 or GLYMA.02G080900 or GLYMA.10G223500 or GLYMA.05G187300 or GLYMA.18G098100.
- phosphate + GDP-alpha;-D-glucose -> H+ + GDP + glucose-1-phosphate in the cytosol. RXN-10786, encoded by GLYMA.02G292800 or GLYMA.18G092900 or GLYMA.08G319500 or GLYMA.14G021800.
- GDP-alpha;-D-glucose <-> GDP-alpha;-D-mannose in the cytosol. GDP-alpha;-D-glucose 2-epimerase, no gene assigned.
- GDP-alpha;-D-mannose -> GDP-4-dehydro-alpha;-D-rhamnose + H2O in the cytosol. GDPMANDEHYDRA-RXN, encoded by GLYMA.11G075700 or GLYMA.01G167500.
- H+ + NADPH + GDP-4-dehydro-alpha;-D-rhamnose -> NADP+ + GDP-beta;-L-fucose in the cytosol. 1.1.1.271-RXN, encoded by GLYMA.09G280100 or GLYMA.18G208900.
- phosphate + GDP-alpha;-D-mannose -> H+ + alpha;-D-mannose 1-phosphate + GDP in the cytosol. MANNPGUANYLTRANGDP-RXN, encoded by GLYMA.02G250800 or GLYMA.14G021800 or GLYMA.14G065900 or GLYMA.02G292800 or GLYMA.18G092900 or GLYMA.08G319500.
- H+ + alpha;-D-mannose 1-phosphate + GTP -> diphosphate + GDP-alpha;-D-mannose in the cytosol. 2.7.7.13-RXN, encoded by GLYMA.11G223700 or GLYMA.04G178400 or GLYMA.18G034400 or GLYMA.14G065900 or GLYMA.19G072300 or GLYMA.19G050100 or GLYMA.06G186400 or GLYMA.11G223500 or GLYMA.02G250800.
- GDP-alpha;-D-mannose <-> GDP-beta;-L-galactose in the cytosol. RXN-1882, encoded by GLYMA.10G162000 or GLYMA.20G224400 or GLYMA.19G244600 or GLYMA.19G244700 or GLYMA.03G247000.
- GDP-beta;-L-gulose <-> GDP-beta;-L-galactose in the cytosol. RXN-7772, encoded by GLYMA.03G247000 or GLYMA.20G224400 or GLYMA.19G244700 or GLYMA.19G244600 or GLYMA.10G162000.
- alpha;-D-mannose 1-phosphate + GDP-beta;-L-galactose -> GDP-alpha;-D-mannose + beta;-L-galactose 1-phosphate in the cytosol. RXN4FS-12, encoded by GLYMA.14G021800 or GLYMA.02G292800 or GLYMA.18G092900 or GLYMA.08G319500.
- H2O + beta;-L-galactose 1-phosphate -> phosphate + L-galactopyranose in the cytosol. RXNQT-4142, encoded by GLYMA.04G009800 or GLYMA.15G115500 or GLYMA.09G011100 or GLYMA.07G266200 or GLYMA.06G009800.
- NAD + L-galactopyranose -> H+ + NADH + L-galactono-1,4-lactone in the cytosol. L-galactose dehydrogenase, encoded by GLYMA.08G064100 or GLYMA.07G185100.
- L-galactono-1,4-lactone + 4 an oxidized c-type cytochrome -> 4 H+ + L-dehydro-ascorbate + 4 a reduced c-type cytochrome in the cytosol. RXN-13183, encoded by GLYMA.02G166300 or GLYMA.10G104100.
- H2O + L-dehydro-ascorbate -> dehydroascorbate (bicyclic form) in the cytosol. RXN-12862, no gene assigned.
- dehydroascorbate (bicyclic form) -> H+ + 2,3-dioxo-L-gulonate in the cytosol. dehydroascorbate hydrolase, no gene assigned.
- 2,3-dioxo-L-gulonate -> 2-carboxy-L-xylonolactone in the cytosol. RXN-12870, no gene assigned.
- H2O + 2-carboxy-L-xylonolactone -> H+ + 2-carboxy-L-threo-pentonate in the cytosol. RXN-12871, no gene assigned.
- oxygen + 2 L-dehydro-ascorbate -> 2 H+ + 2 cyclic-2,3-O-oxalyl-L-threonate in the cytosol. RXN-12869, no gene assigned.
- cyclic-2,3-O-oxalyl-L-threonate <-> cyclic- 3,4-O-oxalyl-L-threonate in the cytosol. RXN-12872, no gene assigned.
- GDP-alpha;-D-mannose -> GDP-beta;-L-gulose in the cytosol. RXN-7771, encoded by GLYMA.03G247000 or GLYMA.20G224400 or GLYMA.19G244700 or GLYMA.19G244600 or GLYMA.10G162000.
- phosphate + GDP-beta;-L-gulose -> H+ + GDP + beta;-L-gulose 1-phosphate in the cytosol. RXN4FS-8, no gene assigned.
- H2O + beta;-L-gulose 1-phosphate -> phosphate + L-gulopyranose in the cytosol. RXN4FS-9, no gene assigned.
- NAD + L-gulopyranose -> H+ + NADH + L-gulono-1,4-lactone in the cytosol. L-gulose 1-dehydrogenase, no gene assigned.
- oxygen + L-gulono-1,4-lactone -> hydrogen peroxide + L-xylo-hex-3-ulono-1,4-lactone in the cytosol. L-gulonolactone oxidase, encoded by GLYMA.16G020100 or GLYMA.17G195100 or GLYMA.16G020000 or GLYMA.07G050900 or GLYMA.19G259300 or GLYMA.16G019900 or GLYMA.03G260600 or GLYMA.19G259400.
- L-xylo-hex-3-ulono-1,4-lactone -> H+ + L-ascorbate in the cytosol. RXN-8784, no gene assigned.
- L-ascorbate + 2 an oxidized c-type cytochrome -> H+ + L-dehydro-ascorbate + 2 a reduced c-type cytochrome in the cytosol. RXN-12876, no gene assigned.
- 2 H+ + 2 L-ascorbate + violaxanthin -> 2 H2O + 2 L-dehydro-ascorbate + zeaxanthin in the cytosol. RXN-13185, encoded by GLYMA.05G184900 or GLYMA.08G142900 or GLYMA.03G253500 or GLYMA.19G251000.
- 2 H+ + 2 NADPH + 2 oxygen + zeaxanthin -> 2 NADP+ + 2 H2O + violaxanthin in the cytosol. RXN-13193, encoded by GLYMA.04G180600 or GLYMA.20G058100 or GLYMA.11G055700 or GLYMA.17G174500 or GLYMA.01G186200 or GLYMA.02G289400 or GLYMA.09G098900 or GLYMA.14G153300 or GLYMA.17G075800 or GLYMA.09G000600 or GLYMA.14G025600 or GLYMA.15G205900 or GLYMA.13G155200.